# Cardiolipin Biosynthesis CL(11:0/13:0/i-13:0/a-15:0) (PW259964)

Organism: Mus musculus
Category: Metabolic
Propagated by homology from PW185465

## Reactions among these elements
1. Dihydroxyacetone phosphate + NADH => Glycerol 3-phosphate + NAD; enzyme: Glycerol-3-phosphate dehydrogenase [NAD(+)], cytoplasmic (Gpd1)

## Proteins
Glycerol-3-phosphate dehydrogenase [NAD(+)], cytoplasmic (Gpd1, P13707); Glycerol-3-phosphate dehydrogenase [NAD(+)], cytoplasmic (Gpd1, Q5DTS5); 1-Acyl-sn-glycerol-3-phosphate acyltransferase epsilon (Agpat5, Q9D1E8); 1-acyl-sn-glycerol-3-phosphate acyltransferase epsilon (Agpat5, Q8CGN6); Phosphatidate cytidylyltransferase 2 (Cds2, Q99L43); Phosphatidate cytidylyltransferase 2 (Cds2, Q6NSU1); CDP-diacylglycerol--glycerol-3-phosphate 3-phosphatidyltransferase, mitochondrial (Pgs1, Q8BHF7); CDP-diacylglycerol--glycerol-3-phosphate 3-phosphatidyltransferase, mitochondrial (Pgs1, Q8R4R7); Phosphatidylglycerophosphatase and protein-tyrosine phosphatase 1 (Ptpmt1, Q66GT5); Phosphatidylglycerophosphatase and protein-tyrosine phosphatase 1 (Ptpmt1, Q9D622); Glycerol-3-phosphate acyltransferase; Cardiolipin synthase

## Genes in the diagram
Gpam, Crls1

## Metabolites
CDP-DG(i-13:0/a-15:0); Coenzyme A; Cytidine monophosphate; Cytidine triphosphate; Dihydroxyacetone phosphate; Glycerol 3-phosphate; Hydrogen Ion; NAD; NADH; PG(16:0/16:0); Phosphate; Pyrophosphate; Tridecanoyl-CoA; Undecanoyl-CoA; Water

## Summary
Cardiolipin (CL) is an important component of the inner mitochondrial membrane where it constitutes about 20% of the total lipid composition. It is essential for the optimal function of numerous enzymes that are involved in mitochondrial energy metabolism (Wikipedia). Cardiolipin biosynthesis occurs mainly in the mitochondria, but there also exists an alternative synthesis route for CDP-diacylglycerol that takes place in the endoplasmic reticulum. This second route may supplement this pathway. All membrane-localized enzymes are coloured dark green in the image. First, dihydroxyacetone phosphate (or glycerone phosphate) from glycolysis is used by the cytosolic enzyme glycerol-3-phosphate dehydrogenase [NAD(+)] to synthesize sn-glycerol 3-phosphate. Second, the mitochondrial outer membrane enzyme glycerol-3-phosphate acyltransferase esterifies an acyl-group to the sn-1 position of sn-glycerol 3-phosphate to form 1-acyl-sn-glycerol 3-phosphate (lysophosphatidic acid or LPA). Third, the enzyme 1-acyl-sn-glycerol-3-phosphate acyltransferase converts LPA into phosphatidic acid (PA or 1,2-diacyl-sn-glycerol 3-phosphate) by esterifying an acyl-group to the sn-2 position of the glycerol backbone. PA is then transferred to the inner mitochondrial membrane to continue cardiolipin synthesis. Fourth, magnesium-dependent phosphatidate cytidylyltransferase catalyzes the conversion of PA into CDP-diacylglycerol. Fifth, CDP-diacylglycerol--glycerol-3-phosphate 3-phosphatidyltransferase synthesizes phosphatidylglycerophosphate (PGP). Sixth, phosphatidylglycerophosphatase and protein-tyrosine phosphatase dephosphorylates PGP to form phosphatidylglycerol (PG). Last, cardiolipin synthase catalyzes the synthesis of cardiolipin by transferring a phosphatidyl group from a second CDP-diacylglycerol to PG. It requires a divalent metal cation cofactor.